Retinol metabolism in Homo sapiens
Subsystem of blankName (QuantitativeBiology/ai-hackathon-humangem), a genome-scale metabolic model of Homo sapiens. It holds 93 reactions and 129 genes.

1. retinol: NADP+ oxidoreductase, EC 1.1.1.300
   NADP+ + retinol -> H+ + NADPH + retinal  (endoplasmic reticulum)
   Genes: RDH11 or DHRS9 or RDH8 or RDH10 or RDH12 or DHRS3
   Rhea 25033; KEGG R08379; MetaNetX MNXR103440

2. retinal:NAD+ oxidoreductase, EC 1.2.1.36
   H2O + NAD+ + retinal -> 2 H+ + NADH + retinoate  (endoplasmic reticulum)
   Genes: ALDH1A2 or ALDH1A1
   Rhea 16178, 16177; KEGG R02123; MetaNetX MNXR103412

3. MAR06658, EC 1.14.14.1
   H+ + NADPH + O2 + retinoate -> 18-hydroxy-all-trans-retinoate + H2O + NADP+  (endoplasmic reticulum)
   Genes: CYP3A43 or CYP2D6 or CYP3A5 or CYP2C18 or CYP2E1 or CYP2J2 or CYP19A1 or CYP1B1 or CYP2C9 or CYP2C8 or CYP1A1 or CYP1A2 or CYP4B1 or CYP2U1 or CYP3A4 or CYP3A7 or CYP2C19 or CYP2S1 or CYP4F11 or CYP4Z1 or CYP4F12 or CYP4X1 or CYP4F8 or CYP2B6 or CYP2F1 or CYP2A13 or CYP2A7 or CYP2A6
   Evidence: PMID 12091498, 10823918
   KEGG R08390; MetaNetX MNXR103585

4. MAR06660
   9-cis-retinoate <-> retinoate  (endoplasmic reticulum)
   Evidence: PMID 9647871
   MetaNetX MNXR103714

5. MAR06662
   13-cis-retinoate <-> retinoate  (endoplasmic reticulum)
   Evidence: PMID 9647871
   MetaNetX MNXR103424

6. MAR06674, EC 1.2.1.36
   13-cis-retinal + H2O + NAD+ <-> 2 H+ + NADH + retinoate  (endoplasmic reticulum)
   Genes: ALDH1A2 or ALDH1A1
   Evidence: PMID 10559215
   MetaNetX MNXR103783

7. MAR06701, EC 1.14.-.-
   H+ + NADPH + O2 + retinoate -> 4-hydroxy-all-trans-retinoate + H2O + NADP+  (endoplasmic reticulum)
   Genes: CYP26A1
   KEGG R08392

8. MAR06703, EC 1.14.-.-
   4-hydroxy-all-trans-retinoate + H+ + NADPH + O2 -> 4-oxo-all-trans-retinoate + 2 H2O + NADP+  (endoplasmic reticulum)
   Genes: CYP26B1

9. MAR06705, EC 2.4.1.17
   4-hydroxy-all-trans-retinoate + UDP-glucuronate -> H+ + rac-4-hydroxy-4-O-(beta-D-glucuronide)-all-trans-retinoate + UDP  (endoplasmic reticulum)
   Genes: UGT2B10 or UGT2A3 or UGT2B28 or UGT3A1 or UGT2B4 or UGT1A6 or UGT3A2 or UGT2B7 or UGT2A1 or UGT2B15 or UGT2B17 or UGT2B11 or UGT1A5 or UGT1A9 or UGT1A1 or UGT1A8 or UGT1A10 or UGT1A3 or UGT1A7 or UGT1A4

10. MAR08713, EC 2.4.1.17
   retinoate + UDP-glucuronate -> retinoyl-glucuronide + UDP  (endoplasmic reticulum)
   Genes: UGT1A1 or UGT1A8 or UGT1A10
   KEGG R02902; MetaNetX MNXR105100

11. MAR06649, EC 1.14.14.1
   H+ + NADPH + O2 + retinal -> 4-OH-retinal + H2O + NADP+  (endoplasmic reticulum)
   Genes: CYP1A2
   Evidence: PMID 9647871
   MetaNetX MNXR103570

12. MAR06650
   retinal -> 9-cis-retinal  (endoplasmic reticulum)
   Genes: RBP2 or RBP1
   Evidence: PMID 9647871
   MetaNetX MNXR103423

13. MAR06652, EC 1.2.1.36
   9-cis-retinal + H2O + NAD+ <-> 9-cis-retinoate + 2 H+ + NADH  (endoplasmic reticulum)
   Genes: ALDH1A2 or ALDH1A1
   Evidence: PMID 11007799, 11279029, 10559215
   Rhea 42087, 42084; MetaNetX MNXR103565

14. MAR06665, EC 1.14.-.-
   9-cis-retinoate + NADPH + O2 -> 4-oxo-9-cis-retinoate + H+ + H2O + NADP+  (endoplasmic reticulum)
   Genes: CYP26B1
   Evidence: PMID 12091498, 10823918
   MetaNetX MNXR103583

15. MAR06669, EC 2.4.1.17
   4-oxo-9-cis-retinoate + UDP-glucuronate -> 4-oxo-9-cis-retinoyl-beta-glucuronide + UDP  (endoplasmic reticulum)
   Genes: UGT2B10 or UGT2A3 or UGT2B28 or UGT3A1 or UGT2B4 or UGT1A6 or UGT3A2 or UGT2B7 or UGT2A1 or UGT2B15 or UGT2B17 or UGT2B11 or UGT1A5 or UGT1A9 or UGT1A1 or UGT1A8 or UGT1A10 or UGT1A3 or UGT1A7 or UGT1A4
   Evidence: PMID 8295481
   MetaNetX MNXR103628

16. MAR06667, EC 2.4.1.17
   9-cis-retinoate + UDP-glucuronate -> 9-cis-retinoyl-beta-D-glucuronide + UDP  (endoplasmic reticulum)
   Genes: UGT2B10 or UGT2A3 or UGT2B28 or UGT3A1 or UGT2B4 or UGT1A6 or UGT3A2 or UGT2B7 or UGT2A1 or UGT2B15 or UGT2B17 or UGT2B11 or UGT1A5 or UGT1A9 or UGT1A1 or UGT1A8 or UGT1A10 or UGT1A3 or UGT1A7 or UGT1A4
   Evidence: PMID 8295481
   MetaNetX MNXR103627

17. MAR06654, EC 1.14.14.1
   9-cis-retinal + H+ + NADPH + O2 -> 4-OH-9-cis-retinal + H2O + NADP+  (endoplasmic reticulum)
   Genes: CYP1A2
   Evidence: PMID 9647871
   MetaNetX MNXR103568

18. MAR06656, EC 1.14.14.1
   4-OH-9-cis-retinal + H+ + NADPH + O2 -> 4-oxo-9-cis-retinal + 2 H2O + NADP+  (endoplasmic reticulum)
   Genes: CYP1A2

19. MAR06673
   13-cis-retinal <-> retinal  (endoplasmic reticulum)
   Evidence: PMID 9647871
   MetaNetX MNXR103713

20. retinol:NAD+ oxidoreductase, EC 1.1.1.1, 1.1.1.105
   NAD+ + retinol -> H+ + NADH + retinal  (endoplasmic reticulum)
   Genes: HSD17B6 or RDH5 or ADHFE1 or SDR16C5 or ADH6 or ADH1A or ADH7 or ADH1B or ADH5 or ADH4 or ADH1C
   Rhea 21284; KEGG R02124; MetaNetX MNXR103439

21. MAR06642, EC 1.14.-.-
   H+ + NADPH + O2 + retinol -> 4-hydroxyvitamin A1 + H2O + NADP+  (endoplasmic reticulum)
   Genes: CYP26B1
   Evidence: PMID 9581846
   MetaNetX MNXR103582

22. 9-cis-retinol:NAD+ oxidoreductase, EC 1.1.1.105
   9-cis-retinal + H+ + NADH <-> 9-cis-retinol + NAD+  (cytosol)
   Genes: HSD17B6 or RDH5 or RDH16 or RLBP1 or DHRS4 or SDR16C5 or DHRS4L2 or ADH4 or RBP3
   Rhea 42055, 42052; KEGG R08382

23. MAR06653, EC 1.14.14.1
   9-cis-retinal + H+ + NADPH + O2 -> 4-OH-9-cis-retinal + H2O + NADP+  (cytosol)
   Genes: CYP1A2
   Evidence: PMID 9647871
   MetaNetX MNXR103567

24. MAR06655, EC 1.14.14.1
   4-OH-9-cis-retinal + H+ + NADPH + O2 -> 4-oxo-9-cis-retinal + 2 H2O + NADP+  (cytosol)
   Genes: CYP1A2

25. MAR06663, EC 5.-.-.-
   9,13-cis-retinoate <-> 9-cis-retinoate  (cytosol)
   Evidence: PMID 9380738
   MetaNetX MNXR103571

26. MAR06659
   9-cis-retinoate <-> retinoate  (cytosol)
   Evidence: PMID 9647871
   MetaNetX MNXR103714

27. MAR06657, EC 1.14.14.1
   H+ + NADPH + O2 + retinoate -> 18-hydroxy-all-trans-retinoate + H2O + NADP+  (cytosol)
   Genes: CYP3A43 or CYP2D6 or CYP3A5 or CYP2C18 or CYP2E1 or CYP2J2 or CYP19A1 or CYP1B1 or CYP2C9 or CYP2C8 or CYP1A1 or CYP1A2 or CYP4B1 or CYP2U1 or CYP3A4 or CYP3A7 or CYP2C19 or CYP2S1 or CYP4F11 or CYP4Z1 or CYP4F12 or CYP4X1 or CYP4F8 or CYP2B6 or CYP2F1 or CYP2A13 or CYP2A7 or CYP2A6
   Evidence: PMID 12091498, 10823918
   KEGG R08390; MetaNetX MNXR103585

28. MAR06661
   13-cis-retinoate <-> retinoate  (cytosol)
   Genes: GSTM1
   Evidence: PMID 9647871

29. MAR06700, EC 1.14.-.-
   H+ + NADPH + O2 + retinoate -> 4-hydroxy-all-trans-retinoate + H2O + NADP+  (cytosol)
   Genes: CYP26A1
   KEGG R08392

30. MAR06702, EC 1.14.-.-
   4-hydroxy-all-trans-retinoate + H+ + NADPH + O2 -> 4-oxo-all-trans-retinoate + 2 H2O + NADP+  (cytosol)
   Genes: CYP26B1

31. MAR06704, EC 2.4.1.17
   4-hydroxy-all-trans-retinoate + UDP-glucuronate -> H+ + rac-4-hydroxy-4-O-(beta-D-glucuronide)-all-trans-retinoate + UDP  (cytosol)
   Genes: UGT2B10 or UGT2A3 or UGT2B28 or UGT3A1 or UGT2B4 or UGT1A6 or UGT3A2 or UGT2B7 or UGT2A1 or UGT2B15 or UGT2B17 or UGT2B11 or UGT1A5 or UGT1A9 or UGT1A1 or UGT1A8 or UGT1A10 or UGT1A3 or UGT1A7 or UGT1A4

32. MAR08698
   2 H+ + NADPH + retinoate <-> H2O + NADP+ + retinal  (cytosol)
   MetaNetX MNXR103413

33. retinal:NAD+ oxidoreductase, EC 1.2.1.36
   H2O + NAD+ + retinal -> 2 H+ + NADH + retinoate  (cytosol)
   Genes: ALDH1A2 or ALDH1A1 or ALDH1A3
   Rhea 16178, 16177; KEGG R02123; MetaNetX MNXR103412

34. MAR08700
   H+ + NADPH + O2 + retinoate -> 4-hydroxyretinoic acid + H2O + NADP+  (cytosol)
   Genes: CYP2J2 or CYP2C9 or CYP2C8
   KEGG R08392; MetaNetX MNXR103421

35. MAR08703
   O2 + 2 retinoate -> 2 4-oxo-13-cis-retinoate  (cytosol)
   MetaNetX MNXR102210

36. MAR08704
   13-cis-oxo-retinoate <-> 4-oxo-13-cis-retinoate  (cytosol)
   MetaNetX MNXR103425

37. MAR08712
   ATP + CoA + retinoate -> AMP + PPi + retinoyl-CoA  (cytosol)
   MetaNetX MNXR104008

38. MAR06648, EC 1.14.14.1
   H+ + NADPH + O2 + retinal -> 4-OH-retinal + H2O + NADP+  (cytosol)
   Genes: CYP1A2
   Evidence: PMID 9647871
   MetaNetX MNXR103569

39. all-trans-Retinal 11-cis-trans-isomerase
   retinal -> 11-cis-retinal  (cytosol)
   Genes: RBP2 or RBP1
   KEGG R02126; MetaNetX MNXR103422

40. 11-cis-retinol:NAD+ oxidoreductase, EC 1.1.1.105
   11-cis-retinal + H+ + NADH <-> 11-cis-retinol + NAD+  (cytosol)
   Genes: HSD17B6 or RDH5 or RDH16 or RLBP1 or DHRS4 or SDR16C5 or DHRS4L2 or RBP3
   Rhea 42063, 42060; KEGG R03048; MetaNetX MNXR107910

41. phosphatidylcholine:retinol O-acyltransferase, EC 2.3.1.135, 2.3.1.75
   11-cis-retinol + PC-LD pool -> 1-lysolecithin pool + retinyl-ester  (cytosol)
   Genes: DGAT2 or RBP2 or RBP1 or LRAT or AWAT2 or DGAT1 or AWAT1
   KEGG R08389; MetaNetX MNXR111934

42. MAR06636, EC 3.1.1.1, 3.1.1.3
   H2O + retinyl-ester -> H+ + retinol + fatty acid pool  (cytosol)
   Genes: PNPLA4 or LIPE or PNPLA3 or LIPG or AADAC or DAGLA or RBP4 or CES5A or DAGLB or LIPC or CEL or CES3 or CES2 or PNLIP or PNPLA2 or LIPF or PNLIPRP1 or CES1 or PNLIPRP3 or PNLIPRP2

43. retinol: NADP+ oxidoreductase, EC 1.1.1.300
   NADP+ + retinol -> H+ + NADPH + retinal  (cytosol)
   Genes: RDH11 or DHRS9 or RDH8 or RDH10 or RDH12 or DHRS3
   Rhea 25033; KEGG R08379; MetaNetX MNXR103440

44. MAR06672
   13-cis-retinal <-> retinal  (cytosol)
   Evidence: PMID 9647871
   MetaNetX MNXR103713

45. MAR06690
   APE + H+ + H2O <-> PE-LD pool + retinal  (cytosol)

46. MAR06691
   A2PE-H2 + H2O <-> APE + H+ + retinal  (cytosol)

47. MAR08702
   9-cis-retinal <-> retinal  (cytosol)
   MetaNetX MNXR103423

48. retinol:NAD+ oxidoreductase, EC 1.1.1.1, 1.1.1.105
   NAD+ + retinol -> H+ + NADH + retinal  (cytosol)
   Genes: HSD17B6 or RDH5 or ADHFE1 or SDR16C5 or ADH6 or ADH1A or ADH7 or ADH1B or ADH5 or ADH4 or ADH1C
   Rhea 21284; KEGG R02124; MetaNetX MNXR103439, MNXR189842

49. MAR06634, EC 1.14.-.-
   NADPH + O2 + retinol -> 4-oxoretinol + H+ + H2O + NADP+  (cytosol)
   Genes: CYP26A1

50. phosphatidylcholine:retinol O-acyltransferase, EC 2.3.1.135, 2.3.1.75
   PC-LD pool + retinol -> 1-lysolecithin pool + retinyl-ester  (cytosol)
   Genes: DGAT2 or RBP2 or RBP1 or LRAT or AWAT2 or DGAT1 or AWAT1
   KEGG R08387; MetaNetX MNXR111932

51. all-trans-retinyl ester acylhydrolase, 11-cis-retinol forming, EC 3.1.1.64
   H2O + retinyl-ester -> 11-cis-retinol + H+ + fatty acid pool  (cytosol)
   Genes: RPE65
   Rhea 31771; KEGG R08388; MetaNetX MNXR111933

52. Palmitoyl-CoA:retinol O-acyltransferase, EC 2.3.1.75, 2.3.1.76, 2.3.1.135
   11-cis-retinol + palmitoyl-CoA <-> 11-cis-retinyl-palmitate + CoA  (cytosol)
   Genes: DGAT2 or LRAT or AWAT2 or DGAT1 or AWAT1
   KEGG R08381; MetaNetX MNXR111926

53. 11-cis-retinol: NADP+ oxidoreductase, EC 1.1.1.105
   11-cis-retinal + H+ + NADPH <-> 11-cis-retinol + NADP+  (cytosol)
   Genes: HSD17B6 or RDH5 or RDH16 or RLBP1 or DHRS4 or SDR16C5 or DHRS4L2 or RBP3
   Rhea 54915, 54912; KEGG R08380; MetaNetX MNXR96890

54. all-trans-Retinol 11-cis-trans-isomerase
   11-cis-retinol <-> retinol  (cytosol)
   Rhea 19141; KEGG R02369; MetaNetX MNXR104002

55. MAR06640, EC 4.2.1.-
   retinol -> anhydroretinol + H2O  (cytosol)
   Genes: RPP14 or SCARF2
   Evidence: PMID 9581846
   MetaNetX MNXR103641

56. MAR06641, EC 1.14.-.-
   H+ + NADPH + O2 + retinol -> 4-hydroxyvitamin A1 + H2O + NADP+  (cytosol)
   Genes: CYP26B1
   Evidence: PMID 9581846
   MetaNetX MNXR103582

57. MAR06643
   retinol -> 9-cis-retinol  (cytosol)
   Genes: RBP2 or RBP1

58. MAR06645
   retinol -> 13-cis-retinol  (cytosol)
   Genes: RBP2 or RBP1

59. MAR08710, EC 1.1.1.315
   13-cis-retinal + H+ + NADH <-> 13-cis-retinol + NAD+  (cytosol)
   Genes: RDH5
   Rhea 42059, 42056; MetaNetX MNXR103443

60. MAR06664, EC 1.14.-.-
   9-cis-retinoate + NADPH + O2 -> 4-oxo-9-cis-retinoate + H+ + H2O + NADP+  (cytosol)
   Genes: CYP26B1
   Evidence: PMID 12091498, 10823918
   MetaNetX MNXR103583

61. MAR06668, EC 2.4.1.17
   4-oxo-9-cis-retinoate + UDP-glucuronate <-> 4-oxo-9-cis-retinoyl-beta-glucuronide + UDP  (cytosol)
   Genes: UGT2B10 or UGT2A3 or UGT2B28 or UGT3A1 or UGT2B4 or UGT1A6 or UGT3A2 or UGT2B7 or UGT2A1 or UGT2B15 or UGT2B17 or UGT2B11 or UGT1A5 or UGT1A9 or UGT1A1 or UGT1A8 or UGT1A10 or UGT1A3 or UGT1A7 or UGT1A4
   Evidence: PMID 8295481

62. MAR06670, EC 1.1.1.-
   4-oxo-9-cis-retinoate + H+ + NADPH <-> 9-cis-4-oxo-13,14-dihydro-retinoate + NADP+  (cytosol)
   Genes: HSD17B14 or HSD3B7 or DHRS2 or HTATIP2 or RDH10 or MDH1B or RDH12 or CBR4 or CTBP1 or RDH13 or BDH2 or HSD11B1L or SDR9C7 or SDR16C5 or HSD11B2 or SDR42E2 or SDR42E1 or WWOX or AKR1C1 or ADH5 or AKR1B10 or HSD17B11 or AKR1C4 or HSD17B8 or AKR1B15 or RDH14
   Evidence: PMID 12117568
   MetaNetX MNXR103642

63. MAR06666, EC 2.4.1.17
   9-cis-retinoate + UDP-glucuronate -> 9-cis-retinoyl-beta-D-glucuronide + UDP  (cytosol)
   Genes: UGT2B10 or UGT2A3 or UGT2B28 or UGT3A1 or UGT2B4 or UGT1A6 or UGT3A2 or UGT2B7 or UGT2A1 or UGT2B15 or UGT2B17 or UGT2B11 or UGT1A5 or UGT1A9 or UGT1A1 or UGT1A8 or UGT1A10 or UGT1A3 or UGT1A7 or UGT1A4
   Evidence: PMID 8295481

64. MAR06675, EC 1.2.1.36
   13-cis-retinal + H2O + NAD+ <-> 13-cis-retinoate + 2 H+ + NADH  (cytosol)
   Genes: ALDH1A2 or ALDH1A1
   Evidence: PMID 10559215, 11007799
   MetaNetX MNXR103414

65. MAR06679, EC 2.4.1.17
   13-cis-retinoate + UDP-glucuronate -> 13-cis-retinoyl-glucuronide + UDP  (cytosol)
   Genes: UGT2B10 or UGT2A3 or UGT2B28 or UGT3A1 or UGT2B4 or UGT1A6 or UGT3A2 or UGT2B7 or UGT2A1 or UGT2B15 or UGT2B17 or UGT2B11 or UGT1A5 or UGT1A9 or UGT1A1 or UGT1A8 or UGT1A10 or UGT1A3 or UGT1A7 or UGT1A4
   Evidence: PMID 10702251

66. MAR06681, EC 1.14.-.-
   13-cis-retinoate + H+ + NADPH + O2 -> 4-oxo-13-cis-retinoate + H2O + NADP+  (cytosol)
   Genes: CYP26B1
   Evidence: PMID 12091498, 10823918
   MetaNetX MNXR103584

67. MAR06683, EC 1.14.-.-
   13-cis-retinoate + H+ + NADPH + O2 -> 5,6-epoxy-13-cis-retinoate + H2O + NADP+  (cytosol)
   Genes: CYP26B1
   Evidence: PMID 11221542
   MetaNetX MNXR103639

68. MAR06685, EC 2.4.1.17
   5,6-epoxy-13-cis-retinoate + UDP-glucuronate -> rac-5,6-epoxy-retinoyl-beta-D-glucuronide + UDP  (cytosol)
   Genes: UGT2B10 or UGT2A3 or UGT2B28 or UGT3A1 or UGT2B4 or UGT1A6 or UGT3A2 or UGT2B7 or UGT2A1 or UGT2B15 or UGT2B17 or UGT2B11 or UGT1A5 or UGT1A9 or UGT1A1 or UGT1A8 or UGT1A10 or UGT1A3 or UGT1A7 or UGT1A4
   Evidence: PMID 10702251

69. MAR06687, EC 1.14.-.-
   13-cis-retinoate + H+ + NADPH + O2 -> 5,8-epoxy-13-cis-retinoate + H2O + NADP+  (cytosol)
   Genes: CYP26B1
   Evidence: PMID 11221542
   MetaNetX MNXR103639

70. MAR08699
   13-cis-retinal + H2O + NADP+ <-> 13-cis-retinoate + 2 H+ + NADPH  (cytosol)
   MetaNetX MNXR103415

71. MAR08706
   2 13-cis-retinoate + O2 -> 2 13-cis-oxo-retinoate  (cytosol)
   MetaNetX MNXR102211

72. MAR06676, EC 1.2.1.36
   13-cis-retinal + H2O + NAD+ <-> 13-cis-retinoate + 2 H+ + NADH  (endoplasmic reticulum)
   Genes: ALDH1A2 or ALDH1A1
   Evidence: PMID 10559215, 11007799
   MetaNetX MNXR103414

73. MAR06680, EC 2.4.1.17
   13-cis-retinoate + UDP-glucuronate -> 13-cis-retinoyl-beta-D-glucuronide + UDP  (endoplasmic reticulum)
   Genes: UGT2B10 or UGT2A3 or UGT2B28 or UGT3A1 or UGT2B4 or UGT1A6 or UGT3A2 or UGT2B7 or UGT2A1 or UGT2B15 or UGT2B17 or UGT2B11 or UGT1A5 or UGT1A9 or UGT1A1 or UGT1A8 or UGT1A10 or UGT1A3 or UGT1A7 or UGT1A4
   Evidence: PMID 10702251

74. MAR06682, EC 1.14.-.-
   13-cis-retinoate + H+ + NADPH + O2 -> 4-oxo-13-cis-retinoate + H2O + NADP+  (endoplasmic reticulum)
   Genes: CYP26B1
   Evidence: PMID 12091498, 10823918
   MetaNetX MNXR103584

75. MAR06684, EC 1.14.-.-
   13-cis-retinoate + H+ + NADPH + O2 -> 5,6-epoxy-13-cis-retinoate + H2O + NADP+  (endoplasmic reticulum)
   Genes: CYP26B1
   Evidence: PMID 11221542

76. MAR06686, EC 2.4.1.17
   5,6-epoxy-13-cis-retinoate + UDP-glucuronate -> rac-5,6-epoxy-retinoyl-beta-D-glucuronide + UDP  (endoplasmic reticulum)
   Genes: UGT2B10 or UGT2A3 or UGT2B28 or UGT3A1 or UGT2B4 or UGT1A6 or UGT3A2 or UGT2B7 or UGT2A1 or UGT2B15 or UGT2B17 or UGT2B11 or UGT1A5 or UGT1A9 or UGT1A1 or UGT1A8 or UGT1A10 or UGT1A3 or UGT1A7 or UGT1A4
   Evidence: PMID 10702251
   MetaNetX MNXR103625

77. MAR08717, EC 2.4.1.17
   13-cis-retinoate + UDP-glucuronate -> 13-cis-retinoyl-glucuronide + UDP  (endoplasmic reticulum)
   Genes: UGT1A1 or UGT1A8 or UGT1A10
   MetaNetX MNXR105101

78. MAR06677, EC 1.14.-.-
   13-cis-retinal + H+ + NADPH + O2 -> 4-OH-13-cis-retinal + H2O + NADP+  (cytosol)
   Genes: CYP26A1
   Evidence: PMID 9647871
   MetaNetX MNXR103566

79. MAR06678, EC 1.14.-.-
   13-cis-retinal + H+ + NADPH + O2 -> 4-OH-13-cis-retinal + H2O + NADP+  (endoplasmic reticulum)
   Genes: CYP26A1
   Evidence: PMID 9647871
   MetaNetX MNXR103566

80. MAR06692
   A2PE-H2 + FAD <-> A2PE + FADH2  (cytosol)

81. MAR06693
   A2PE + H2O <-> H+ + N-retinylidene-N-retinylethanolamine + phosphatidate-LD-PE pool  (cytosol)

82. MAR06694
   N-retinylidene-N-retinylethanolamine <-> iso-A2E(13-cis)  (cytosol)
   Evidence: PMID 10852960, 11756445, 11756445
   MetaNetX MNXR103621

83. MAR06695
   N-retinylidene-N-retinylethanolamine <-> iso-A2E(11-cis)  (cytosol)
   Evidence: PMID 11756445, 10852960
   MetaNetX MNXR103622

84. MAR06697
   N-retinylidene-N-retinylethanolamine <-> iso-A2E(9-cis)  (cytosol)
   Evidence: PMID 10852960, 11756445
   MetaNetX MNXR103623

85. MAR06699
   N-retinylidene-N-retinylethanolamine <-> iso-A2E(9,13-di-cis)  (cytosol)
   Evidence: PMID 11756445, 10852960, 11756445
   MetaNetX MNXR103624

86. beta-carotene:oxygen 15,15'-oxidoreductase (bond-cleaving), EC 3.1.6.14
   beta-carotene + O2 -> 2 retinal  (cytosol)
   Genes: BCO1
   Rhea 32887; KEGG R00032; MetaNetX MNXR96222

87. MAR20001, EC 1.1.1.105
   NAD+ + retinol -> H+ + retinal + NADH  (nucleus)
   Genes: ADH4
   Rhea 21284; KEGG R02124; MetaNetX MNXR189842

88. MAR20011, EC 1.2.1.36
   H2O + NAD+ + retinal -> 2 H+ + retinoate + NADH  (nucleus)
   Genes: ALDH1A3
   Rhea 42080; KEGG R02123; MetaNetX MNXR146215

89. MAR20003, EC 1.1.1.315
   NAD+ + 9-cis-retinol -> H+ + NADH + 9-cis-retinal  (nucleus)
   Genes: ADH4
   Rhea 42052; KEGG R08382; MetaNetX MNXR103441

90. MAR20007
   NAD+ + 10-HETE -> H+ + NADH + 20-oxo-(5Z,8Z,11Z,14Z)-eicosatetraenoate  (nucleus)
   Genes: ADH4
   Rhea 39799; MetaNetX MNXR167708

91. MAR20005
   H2O + NAD+ + 20-oxo-(5Z,8Z,11Z,14Z)-eicosatetraenoate -> 2 H+ + NADH + (5Z,8Z,11Z,14Z)-eicosatetraenedioate  (nucleus)
   Genes: ADH4
   Rhea 39803; MetaNetX MNXR167709

92. MAR20008
   10-HETE + NAD+ -> H+ + NADH + 20-oxo-(5Z,8Z,11Z,14Z)-eicosatetraenoate  (cytosol)
   Genes: ADH4 or ADH5
   Rhea 39799; MetaNetX MNXR167708

93. MAR20006
   H2O + NAD+ + 20-oxo-(5Z,8Z,11Z,14Z)-eicosatetraenoate -> 2 H+ + NADH + (5Z,8Z,11Z,14Z)-eicosatetraenedioate  (cytosol)
   Genes: ADH4 or ADH5
   Rhea 39803; MetaNetX MNXR167709